anaerobic energy metabolism (invertebrates, cytosol) in an organism or community that the file does not name
Subsystem of L_lactis_3A (DriesClose/Validation-PaRMMoSaHN), a genome-scale metabolic model of an organism or community that the file does not name. It holds 19 reactions and 5 genes.

1. L-Alanine:2-oxoglutarate aminotransferase (rxn00191_c0), EC 2.6.1.2
   2-Oxoglutarate + L-Alanine <=> Pyruvate + L-Glutamate  (cytosol)
   Genes: EABAIN_00975

2. L-Aspartate:2-oxoglutarate aminotransferase (rxn00260_c0), EC 2.6.1.1
   2-Oxoglutarate + L-Aspartate <=> L-Glutamate + Oxaloacetate  (cytosol)
   Genes: EABAIN_00200 or EABAIN_00975 or EABAIN_10010

3. L-Phenylalanine:2-oxoglutarate aminotransferase (rxn00493_c0), EC 2.6.1.1, 2.6.1.57, 2.6.1.27
   2-Oxoglutarate + L-Phenylalanine <=> L-Glutamate + Phenylpyruvate  (cytosol)
   Genes: EABAIN_00200 or EABAIN_00975 or EABAIN_10010

4. L-Tyrosine:2-oxoglutarate aminotransferase (rxn00527_c0), EC 2.6.1.1
   2-Oxoglutarate + L-Tyrosine <=> L-Glutamate + p-hydroxyphenylpyruvate  (cytosol)
   Genes: EABAIN_00200 or EABAIN_00975 or EABAIN_10010

5. L-Cysteine:2-oxoglutarate aminotransferase (rxn00647_c0), EC 2.6.1.1
   2-Oxoglutarate + L-Cysteine <=> L-Glutamate + Mercaptopyruvate  (cytosol)
   Genes: EABAIN_00200 or EABAIN_00975 or EABAIN_10010

6. L-Cysteate:2-oxoglutarate aminotransferase (rxn01757_c0), EC 2.6.1.1
   2-Oxoglutarate + L-Cysteate <=> L-Glutamate + 3-Sulfopyruvate  (cytosol)
   Genes: EABAIN_00200 or EABAIN_00975 or EABAIN_10010

7. 3-Sulfino-L-alanine:2-oxoglutarate aminotransferase (rxn01906_c0), EC 2.6.1.1
   2-Oxoglutarate + 3-Sulfinoalanine <=> L-Glutamate + 3-Sulfinopyruvate  (cytosol)
   Genes: EABAIN_00200 or EABAIN_00975 or EABAIN_10010

8. L-erythro-4-Hydroxyglutamate:2-oxoglutarate aminotransferase (rxn15507_c0), EC 2.6.1.1
   2-Oxoglutarate + (2S,4R)-2-amino-4-hydroxypentanedioate <=> L-Glutamate + (2R)-2-hydroxy-4-oxopentanedioate  (cytosol)
   Genes: EABAIN_00200 or EABAIN_00975 or EABAIN_10010

9. GTP:oxaloacetate carboxy-lyase (adding GTP;phosphoenolpyruvate-forming) (rxn00305_c0), EC 4.1.1.32
   Oxaloacetate + GTP => CO2 + Phosphoenolpyruvate + GDP  (cytosol)

10. ATP:pyruvate 2-O-phosphotransferase (rxn00148_c0), EC 2.7.1.40
   H+ + ADP + Phosphoenolpyruvate => Pyruvate + ATP  (cytosol)
   Genes: EABAIN_07170

11. GTP:pyruvate 2-O-phosphotransferase (rxn00304_c0), EC 2.7.1.40
   H+ + Phosphoenolpyruvate + GDP => Pyruvate + GTP  (cytosol)
   Genes: EABAIN_07170

12. CTP:pyruvate 2-O-phosphotransferase (rxn00411_c0), EC 2.7.1.40
   H+ + Phosphoenolpyruvate + CDP => Pyruvate + CTP  (cytosol)
   Genes: EABAIN_07170

13. UTP:pyruvate 2-O-phosphotransferase (rxn00460_c0), EC 2.7.1.40
   H+ + UDP + Phosphoenolpyruvate => Pyruvate + UTP  (cytosol)
   Genes: EABAIN_07170

14. ITP:pyruvate 2-O-phosphotransferase (rxn00517_c0), EC 2.7.1.40
   H+ + Phosphoenolpyruvate + IDP => Pyruvate + ITP  (cytosol)
   Genes: EABAIN_07170

15. ITP:oxaloacetate carboxy-lyase (adding ITP; phosphoenolpyruvate-forming) (rxn00519_c0), EC 4.1.1.32
   Oxaloacetate + ITP => CO2 + Phosphoenolpyruvate + IDP  (cytosol)

16. dATP:pyruvate 2-O-phosphotransferase (rxn00840_c0), EC 2.7.1.40
   H+ + Phosphoenolpyruvate + dADP => Pyruvate + dATP  (cytosol)
   Genes: EABAIN_07170

17. dGTP:pyruvate 2-O-phosphotransferase (rxn01354_c0), EC 2.7.1.40
   H+ + Phosphoenolpyruvate + dGDP => Pyruvate + dGTP  (cytosol)
   Genes: EABAIN_07170

18. NTP:pyruvate O2-phosphotransferase (rxn01667_c0), EC 2.7.1.40
   H+ + Phosphoenolpyruvate + NDP => Pyruvate + NTP  (cytosol)
   Genes: EABAIN_07170

19. alanine racemase (rxn00283_c0), EC 5.1.1.10, 5.1.1.1
   L-Alanine <=> D-Alanine  (cytosol)
   Genes: EABAIN_04520